One subsystem of AGORA2 Parabacteroides sp D26, a genome-scale metabolic model of Parabacteroides sp D26, version 2.01: 10 reactions and 8 genes.
Reactions are grouped by the subsystem they have in other AGORA2 strains.

1. acyl-carrier protein synthase, EC 2.7.8.7
   apoprotein + CoA → acyl carrier protein + H+ + adenosine 3,5-bismonophosphate(4-)  (cytoplasm)

2. 3-methyl-2-oxobutanoate hydroxymethyltransferase, EC 2.1.2.11
   3-methyl-2-oxobutanoate + H2O + 5,10-Methylenetetrahydrofolate → 2-Dehydropantoate + 5,6,7,8-Tetrahydrofolate  (cytoplasm)
   Genes: HMPREF1000_RS18140

3. 2 dehydropantoate 2 reductase, EC 1.1.1.169
   2-Dehydropantoate + H+ + NADPH ⇌ NADP+ + (R)-Pantoate  (cytoplasm)
   Genes: HMPREF1000_RS07960 or HMPREF1000_RS10295

4. pantothenate synthase, EC 6.3.2.1
   beta-alanine + ATP + (R)-Pantoate → AMP + H+ + (R)-Pantothenate + Diphosphate  (cytoplasm)
   Genes: HMPREF1000_RS13015

5. Pantothenate Kinase, EC 2.7.1.33
   ATP + (R)-Pantothenate → D-4-Phosphopantothenate + ADP + H+  (cytoplasm)
   Genes: HMPREF1000_RS07185

6. Phosphopantothenate-Cysteine Ligase, EC 6.3.2.-, 6.3.2.5
   D-4-Phosphopantothenate + ATP + L-cysteine → N-((R)-4-Phosphopantothenoyl)-L-cysteine + AMP + H+ + Diphosphate  (cytoplasm)
   Genes: HMPREF1000_RS15705

7. Phosphopantothenoylcysteine Decarboxylase, EC 4.1.1.36
   N-((R)-4-Phosphopantothenoyl)-L-cysteine + H+ → CO2 + Pantetheine 4-phosphate  (cytoplasm)
   Genes: HMPREF1000_RS15705 and HMPREF1000_RS15705

8. Phosphopantetheine Adenylyltransferase (Ec 2.7.7.3)
   ATP + H+ + Pantetheine 4-phosphate → Dephospho-CoA + Diphosphate  (cytoplasm)
   Genes: HMPREF1000_RS02225

9. Dephospho Coenzyme A Kinase, EC 2.7.1.24
   ATP + Dephospho-CoA → ADP + CoA + H+  (cytoplasm)
   Genes: HMPREF1000_RS09135

10. (R)-4-Phosphopantothenate:L-Cysteine Ligase Ec:6.3.2.5
   D-4-Phosphopantothenate + CTP + L-cysteine → N-((R)-4-Phosphopantothenoyl)-L-cysteine + CMP + H+ + Diphosphate  (cytoplasm)
   Genes: HMPREF1000_RS15705

Genes: HMPREF1000_RS09135, HMPREF1000_RS07960, HMPREF1000_RS10295, HMPREF1000_RS18140, HMPREF1000_RS13015, HMPREF1000_RS07185, HMPREF1000_RS15705, HMPREF1000_RS02225

Subsystem: CoA synthesis